Terpenoid backbone biosynthesis in Lactobacillus crispatus CTV 05
Subsystem of AGORA2 Lactobacillus crispatus CTV 05, a genome-scale metabolic model of Lactobacillus crispatus CTV 05, version 2.01. It holds 8 reactions and 7 genes.
Reactions are grouped by the subsystem they have in other AGORA2 strains.

1. 1-deoxy-D-xylulose 5-phosphate synthase (DXPS), EC 4.1.3.37
   Glyceraldehyde 3-phosphate + proton + Pyruvate => Carbon dioxide + 1-deoxy-D-xylulose 5-phosphate  (cytoplasm)
   Genes: LBKG_RS06635 or WP_031267115.1
   MetaNetX MNXR55306

2. geranylgeranyltranstransferase (GGTT), EC 2.5.1.81
   2-trans,6-trans,10-trans-geranylgeranyl diphosphate(3-) + Isopentenyl diphosphate => all-trans-Pentaprenyl diphosphate + Diphosphate  (cytoplasm)
   Genes: LBKG_RS07410
   MetaNetX MNXR71442

3. trans-pentaprenyltranstransferase (PPTT), EC 2.5.1.90
   Isopentenyl diphosphate + all-trans-Pentaprenyl diphosphate => all-trans-Hexaprenyl diphosphate + Diphosphate  (cytoplasm)
   Genes: LBKG_RS07410
   MetaNetX MNXR74519

4. trans-hexaprenyltranstransferase (HEXTT), EC 2.5.1.30
   all-trans-Hexaprenyl diphosphate + Isopentenyl diphosphate => all-trans-Heptaprenyl diphosphate + Diphosphate  (cytoplasm)
   Genes: LBKG_RS07410 and unknown gene
   MetaNetX MNXR69238

5. all-trans-Heptaprenyltransferase (HETT), EC 2.5.1.90
   all-trans-Heptaprenyl diphosphate + Isopentenyl diphosphate => all-trans-Octaprenyl diphosphate + Diphosphate  (cytoplasm)
   MetaNetX MNXR74518

6. dimethylallyl-diphosphate:leachianone-G 2-dimethylallyltransferase (LCNGDMAT)
   Dimethylallyl diphosphate + Leachianone G <=> Diphosphate + Sophoraflavanone G  (cytoplasm)
   Genes: LBKG_RS11560 or WP_043884527.1

7. dimethylallyl-diphosphate:naringenin 8-dimethylallyltransferase (NGNDMAT)
   Dimethylallyl diphosphate + Naringenin <=> Flavaprenin + Diphosphate  (cytoplasm)
   Genes: WP_005728024.1

8. S-prenyl-L-cysteine:oxygen oxidoreductase (PCYSOR)
   Water + O2 + Prenyl-L-cysteine => L-cysteine + Hydrogen peroxide + Prenal  (cytoplasm)
   Genes: WP_005726248.1